A KEGG organism pathway
Organism: Caballeronia sp. NK8 (Prokaryotes > Bacteria > Betaproteobacteria > Caballeronia)
Projected from a reference pathway through KEGG orthologs, so not all of it need apply to this organism.

[Reaction sequence 1 (genes listed for only part of it)]
(1) D-Glyceraldehyde 3-phosphate + Pyruvate <=> 1-Deoxy-D-xylulose 5-phosphate. Pyruvate + D-Glyceraldehyde 3-phosphate <=> 1-Deoxy-D-xylulose 5-phosphate + CO2 (R05636, EC 2.2.1.7). Catalysed by 1-deoxy-D-xylulose-5-phosphate synthase: dxs (NK8_31190).
(2) 1-Deoxy-D-xylulose 5-phosphate => 2-C-Methyl-D-erythritol 4-phosphate. 2-C-Methyl-D-erythritol 4-phosphate + NADP+ <=> 1-Deoxy-D-xylulose 5-phosphate + NADPH + H+ (R05688, EC 1.1.1.267). Catalysed by 1-deoxy-D-xylulose-5-phosphate reductoisomerase: NK8_11500.
(3) 2-C-Methyl-D-erythritol 4-phosphate => 4-(Cytidine 5'-diphospho)-2-C-methyl-D-erythritol. 2-C-Methyl-D-erythritol 4-phosphate + CTP <=> 4-(Cytidine 5'-diphospho)-2-C-methyl-D-erythritol + Diphosphate (R05633, EC 2.7.7.60). Catalysed by 2-C-methyl-D-erythritol 4-phosphate cytidylyltransferase: NK8_13760.
(4) 4-(Cytidine 5'-diphospho)-2-C-methyl-D-erythritol => 2-Phospho-4-(cytidine 5'-diphospho)-2-C-methyl-D-erythritol. 4-(Cytidine 5'-diphospho)-2-C-methyl-D-erythritol + ATP <=> 2-Phospho-4-(cytidine 5'-diphospho)-2-C-methyl-D-erythritol + ADP (R05634, EC 2.7.1.148). Catalysed by 4-diphosphocytidyl-2-C-methyl-D-erythritol kinase: ispE (NK8_02370).
(5) 2-Phospho-4-(cytidine 5'-diphospho)-2-C-methyl-D-erythritol => 2-C-Methyl-D-erythritol 2,4-cyclodiphosphate. 2-Phospho-4-(cytidine 5'-diphospho)-2-C-methyl-D-erythritol <=> 2-C-Methyl-D-erythritol 2,4-cyclodiphosphate + CMP (R05637, EC 4.6.1.12). Catalysed by 2-C-methyl-D-erythritol 2,4-cyclodiphosphate synthase: NK8_13770.
(6) 2-C-Methyl-D-erythritol 2,4-cyclodiphosphate => 1-Hydroxy-2-methyl-2-butenyl 4-diphosphate. 2-C-Methyl-D-erythritol 2,4-cyclodiphosphate + 2 Reduced ferredoxin <=> 1-Hydroxy-2-methyl-2-butenyl 4-diphosphate + H2O + 2 Oxidized ferredoxin (R08689, EC 1.17.7.1). Catalysed by (E)-4-hydroxy-3-methylbut-2-enyl-diphosphate synthase: ispG (NK8_16090). Alternatively: 1-Hydroxy-2-methyl-2-butenyl 4-diphosphate + H2O + Oxidized flavodoxin <=> 2-C-Methyl-D-erythritol 2,4-cyclodiphosphate + Reduced flavodoxin (R10859, EC 1.17.7.3). Catalysed by (E)-4-hydroxy-3-methylbut-2-enyl-diphosphate synthase: ispG.
(7) 1-Hydroxy-2-methyl-2-butenyl 4-diphosphate => Isopentenyl diphosphate. 1-Hydroxy-2-methyl-2-butenyl 4-diphosphate + 2 Reduced ferredoxin + 2 H+ <=> Isopentenyl diphosphate + 2 Oxidized ferredoxin + H2O (R05884, EC 1.17.7.4). Catalysed by 4-hydroxy-3-methylbut-2-en-1-yl diphosphate reductase: ispH (NK8_06250), ispH (NK8_42090).
(8) Isopentenyl diphosphate <=> Dimethylallyl diphosphate. Reaction R01123. No gene is listed for this step.

[Reaction sequence 2 (genes listed for only part of it)]
(1) Dimethylallyl diphosphate + Isopentenyl diphosphate => Geranyl diphosphate. Dimethylallyl diphosphate + Isopentenyl diphosphate <=> Diphosphate + Geranyl diphosphate (R01658, EC 2.5.1.1). Catalysed by farnesyl diphosphate synthase: NK8_31180.
(2) Geranyl diphosphate + Isopentenyl diphosphate => trans,trans-Farnesyl diphosphate. Geranyl diphosphate + Isopentenyl diphosphate <=> Diphosphate + trans,trans-Farnesyl diphosphate (R02003, EC 2.5.1.10). Catalysed by farnesyl diphosphate synthase: NK8_31180.
(3) trans,trans-Farnesyl diphosphate + Isopentenyl diphosphate => Geranylgeranyl diphosphate. Reaction R02061. No gene is listed for this step.

[Further reactions]
* Acetyl-CoA <=> Acetoacetyl-CoA. 2 Acetyl-CoA <=> CoA + Acetoacetyl-CoA (R00238, EC 2.3.1.16, 2.3.1.9). Catalysed by acetyl-CoA C-acetyltransferase: NK8_00910, NK8_15770, NK8_15870, NK8_16720, NK8_30000, NK8_44550, NK8_64020, NK8_65630, NK8_69010, NK8_84570, NK8_14150.
* (S)-3-Hydroxy-3-methylglutaryl-CoA <=> (R)-Mevalonate. (R)-Mevalonate + CoA + 2 NAD+ <=> (S)-3-Hydroxy-3-methylglutaryl-CoA + 2 NADH + 2 H+ (R02081, EC 1.1.1.88). Catalysed by hydroxymethylglutaryl-CoA reductase: NK8_42860.
* trans-Anhydromevalonate 5-phosphate => Isopentenyl phosphate. trans-Anhydromevalonate 5-phosphate <=> Isopentenyl phosphate + CO2 (R12895, EC 4.1.1.126). Catalysed by flavin prenyltransferase: NK8_24630, NK8_48210, NK8_80450.
* 1-Hydroxy-2-methyl-2-butenyl 4-diphosphate => Dimethylallyl diphosphate. Dimethylallyl diphosphate + 2 Oxidized ferredoxin + H2O <=> 1-Hydroxy-2-methyl-2-butenyl 4-diphosphate + 2 Reduced ferredoxin + 2 H+ (R08210, EC 1.17.7.4). Catalysed by 4-hydroxy-3-methylbut-2-en-1-yl diphosphate reductase: ispH.
* trans,trans-Farnesyl diphosphate => di-trans,poly-cis-Undecaprenyl diphosphate. trans,trans-Farnesyl diphosphate + 8 Isopentenyl diphosphate <=> di-trans,poly-cis-Undecaprenyl diphosphate + 8 Diphosphate (R06447, EC 2.5.1.31). Catalysed by undecaprenyl diphosphate synthase: uppS (NK8_11480).
* trans,trans-Farnesyl diphosphate => all-trans-Octaprenyl diphosphate. trans,trans-Farnesyl diphosphate + 5 Isopentenyl diphosphate <=> all-trans-Octaprenyl diphosphate + 5 Diphosphate (R09248, EC 2.5.1.90). Catalysed by octaprenyl-diphosphate synthase: NK8_23910.
* S-Farnesyl protein => Protein C-terminal S-farnesyl-L-cysteine. S-Farnesyl protein + H2O <=> Protein C-terminal S-farnesyl-L-cysteine + Peptide (R09845, EC 3.4.24.84). Catalysed by STE24 endopeptidase: NK8_20510.

Name of this pathway: Terpenoid backbone biosynthesis - Caballeronia sp. NK8
KEGG pathway cabk00900
Class: Metabolism > Metabolism of terpenoids and polyketides
